AGORA2 Escherichia coli KTE126: Exchange/demand reaction
Organism: Escherichia coli KTE126
566 reactions and 115 genes.

1. Demand for ATP, Cytosolic
   ATP + H2O → ADP + H+ + phosphate  (cytosol)
   MetaNetX MNXR892

2. DNA replication
   → DNA replication  (cytosol)
   Genes: A1YC_RS01595 and (WP_000059111.1 or A1YC_RS02730) and unknown gene and A1YC_RS12105 and unknown gene and (A1YC_RS06435 or WP_001281253.1) and unknown genes and (A1YC_RS11035 or WP_001295576.1) and A1YC_RS18795 and A1YC_RS15300 and unknown gene and A1YC_RS18710 and (A1YC_RS18980 or WP_000844628.1 or WP_000918827.1) and A1YC_RS02735 and unknown gene and A1YC_RS14630 and A1YC_RS00910 and (WP_001553738.1 or A1YC_RS23070 or A1YC_RS25250 or A1YC_RS02185) and unknown gene and (A1YC_RS02745 or WP_001298010.1) and A1YC_RS05650 and A1YC_RS20370

3. Protein biosynthesis
   → Protein biosynthesis  (cytosol)
   Genes: A1YC_RS05225 and A1YC_RS00635 and A1YC_RS07005 and (WP_000004421.1 or A1YC_RS04800) and A1YC_RS21985 and A1YC_RS04765 and A1YC_RS09860 and A1YC_RS19710 and unknown gene and A1YC_RS00625 and A1YC_RS22255 and A1YC_RS16505 and A1YC_RS16830 and A1YC_RS03425 and A1YC_RS21145 and unknown gene and A1YC_RS02725 and A1YC_RS15025 and A1YC_RS13090 and A1YC_RS14620 and A1YC_RS09500 and (A1YC_RS00905 or A1YC_RS16080) and A1YC_RS04515 and A1YC_RS08820 and unknown gene and A1YC_RS09485 and A1YC_RS04650 and A1YC_RS04640 and A1YC_RS22270 and A1YC_RS03430 and A1YC_RS04710 and A1YC_RS04655 and A1YC_RS09490 and A1YC_RS04750 and (A1YC_RS17910 or A1YC_RS22625) and A1YC_RS04675 and A1YC_RS04720 and A1YC_RS04520 and A1YC_RS20445 and A1YC_RS04745 and A1YC_RS04715 and unknown gene and A1YC_RS04755 and A1YC_RS04665 and A1YC_RS04690 and A1YC_RS04695 and A1YC_RS04685 and A1YC_RS19520 and A1YC_RS05700 and A1YC_RS19705 and A1YC_RS18975 and A1YC_RS03075 and A1YC_RS19525 and A1YC_RS04645 and A1YC_RS04660 and (A1YC_RS16085 or A1YC_RS04740) and A1YC_RS04635 and A1YC_RS09495 and A1YC_RS21135 and A1YC_RS04670 and A1YC_RS09505 and A1YC_RS04335 and A1YC_RS04705 and A1YC_RS00630 and A1YC_RS16520 and A1YC_RS04725 and A1YC_RS04730 and A1YC_RS04700 and A1YC_RS04680 and A1YC_RS22260 and A1YC_RS19420 and A1YC_RS20350 and A1YC_RS12155 and A1YC_RS04630 and A1YC_RS13255 and A1YC_RS08460 and A1YC_RS03070

4. RNA transcription
   → RNA transcription  (cytosol)
   Genes: (A1YC_RS19440 or WP_001031057.1) and (WP_000239730.1 or A1YC_RS02720) and A1YC_RS16510 and A1YC_RS05995 and A1YC_RS18930 and A1YC_RS04760 and (WP_000437380.1 or A1YC_RS18985) and A1YC_RS00620 and A1YC_RS04995 and unknown genes and A1YC_RS00615

Boundary reactions, cytosol, leaves the system: 4-Hydroxy-benzyl alcohol; 5-deoxyribose; 5-Methylthio-D-ribose; S-Adenosyl-4-methylthio-2-oxobutanoate; glycolaldehyde; Hydroquinone; Sodium; Biotin; 5-Deoxyadenosine; glycine betaine; KDO(2)-lipid IV(A) with laurate; [ThiS protein].

Boundary reactions, cytosol, both ways: 4,5-dihydroxy-2,3-pentanedione; Produced biomass; 5,6-Dimethylbenzimidazole; Sulfur; Thiocarboxy-[ThiS protein].

Boundary reactions, extracellular space, both ways: 1,5-Diaminopentane; 1-hydroxy S-ibuprofen; 1-hydroxy S-ibuprofen-glucuronide; 1-OH-midazolam-glucuronide; 1-OH-midazolam; 2-Dehydro-3-deoxy-D-gluconate; 2-Demethylmenaquinone 8; 2-hydroxy-atorvastatin-acid / ortho-hydroxy-atorvastatin acid; 2-hydroxy-atorvastatin-acyl-glucuronide; 2-hydroxy-atorvastatin-lactone / ortho-hydroxy-atorvastatin lactone; 2-hydroxy-atorvastatin-lactone-glucuronide; 2-hydroxy-S-ibuprofen; 2-hydroxy S-ibuprofen-glucuronide; 2-Hydroxyphenylacetate; 2-Oxobutanoate; 2-Hydroxycarbamazepine; 2-Hydroxy Carbamazepine Glucuronide; 2-Hydroxymetronidazole; 2-Hydroxymetronidazole Glucuronide; 3-hydroxy S-ibuprofen; 3-hydroxy S-ibuprofen-glucuronide; 3-methoxy-acetaminophen; 3-Hydroxycarbamazepine; 3-Hydroxy Carbamazepine Glucuronide; 3-Hydroxydesloratadine; 3-Hydroxydesloratadine Glucuronide; 3-Hydroxy N-Desethylamiodarone (3-Hydroxy_MDEA) (M8); 3-Hydroxy N-Desethylamiodarone Glucuronide (3-Hydroxy_MDEA_Glc) (M15); 3-Hydroxymorphinan; 3-Hydroxymorphinan O-Glucuronide; 4-Aminobutanoate; 4-Aminobenzoate; 4-Dehydroxytempol; 4-Dehydroxytempol 1-O-Glucuronide; 4-OH-midazolam-glucuronide; 4-Hydroxydiclofenac; 4-Hydroxydiclofenac Glucuronide; 4-Hydroxybenzyl Ketoprofen; 4-Hydroxybenzyl Ketoprofen Glucuronide; 4-Hydroxy Levamisole (M1); 4-Hydroxy Levamisole Glucuronide; 4-Hydroxymethamphetamine; 4-Hydroxymethamphetamine Glucuronide; 4-Hydroxypropanolol; 4-Hydroxypropranolol Glucuronide; 4-Hydroxytriazolam; 4-Hydroxy Triazolam Glucuronide; 4-Hydroxyvoriconazole; 4-Hydroxyvoriconazole Glucuronide; 4-OH-midazolam; 5-Fluorouracil; 5-Methyltetrahydrofolate; 5-Hydroxy-Sulfapyridine; 5-Hydroxy-Sulfapyridine-O-Glucuronide; 5-hydroxy-fluvastatin; 5-hydroxy-fluvastatin-glucuronide; 6-beta-OH-gliclazide; 6-beta-OH-gliclazide-glucuronide; 6-hydroxy-fluvastatin; 6-hydroxy-fluvastatin-glucuronide; 7-beta-OH-gliclazide; 7-beta-OH-gliclazide-glucuronide; 7-Dehydrochenodeoxycholate; 3alpha,12alpha-Dihydroxy-7-oxo-5beta-cholanate; 7-hydroxy-Efavirenz; 7-hydroxy-Efavirenz Glucuronide; 8,14-Dihydroxyefavirenz; 8,14-Dihydroxyefavirenz Glucuronide; 8-hydroxy-Efavirenz; 8-hydroxy-Efavirenz Glucuronide; chenodeoxycholate; L-cysteate(1-); N-Hydroxylated Phenacetin; N-Hydroxylated Phenacetin Glucuronide; R-6-Hydroxywarfarin; R-6-Hydroxywarfarin Glucuronate; R-7-Hydroxywarfarin; R-7-Hydroxy Warfarin Glucuronate; R-8-Hydroxywarfarin; R-8-Hydroxywarfarin Glucuronate; S-4-Hydroxywarfarin; S-4-Hydroxywarfarin Glucuronate; S-6-Hydroxywarfarin; S-6-Hydroxywarfarin Glucuronate; Acetate; Acetyl 4-Aminobenzoylglycine; Acetyl 4-Aminobenzoylglycine Glucuronide; Acetoacetate; Acetaldehyde; N-acetyl-D-glucosamine; acetaminophen/ paracetamol; Acetaminophen Glucuronide; Acetaminophen glucuronide; Adenosine; Adenosylcobalamin; 2-Oxoglutarate; D-alanine; L-alanine; L-alanyl-L-aspartate; L-alanyl-L-glutamine; L-alanyl-L-glutamate; L-alanylglycine; L-alanyl-L-histidine; L-alanyl-L-leucine; L-alanyl-L-threonine; Allantoin; 4-Hydroxyalprazolam; 4-Hydroxyalprazolam Glucuronide; Alpha-Hydroxyalprazolam; Alpha-Hydroxyalprazolam Glucuronide; Desmethylalfentanil (AM14); Desmethylalfentanil Glucuronide (AM14 Glucuronide); AM1c (cyclosporine); AM1c-glucuronide (cyclosporine); N-(4-Hydroxyphenyl)Propanamide (AM5); N-(4-Hydroxyphenyl)Propanamide Glucuronide (AM5 Glucuronide); Desmethylnoralfentanil (AM6); Desmethylnoralfentanil Glucuronide (AM6 Glucuronide); Amiodarone; Carboxylamiodarone (M12); Carboxylamiodarone Glucuronide (M19); Amiodarone Glucuronide (M16); 4-Aminobenzoylglycine; 4-Aminobenzoylglycine Glucuronide; Oxidation Product Of M3 M6; Amantadine M6 Glucuronide; L-arabinose; Arbutin; L-arginine; L-asparagine; L-aspartate; atorvastatin-acid; atorvastatin-acyl-glucuronide / G2; atorvastatin-ether-glucuronide -G1; atorvastatin-lactone; atorvastatin-lactone-ether-glucuronide / G3; (Bis-(P-Hydroxyphenyl)-Pyridyl-2-Methane; Bis-(P-Hydroxy-Phenyl)-Pyridyl-2-Methane Glucuronide; BILR 355; BILR M10; BILR M12; BILR M14; BILR M15; BILR M16; BILR M7; Bosentan; Bosentan Glucuronide; Biotin; Butyrate; butanesulfonate.

Boundary reactions, extracellular space, both ways: benzoate; Benzoic Acid Glucuronide; Benzamide; calcium(2+); S-carboxy ibuprofen; S-carboxy ibuprofen glucuronide; Cob(I)alamin; Cob(II)alamin; Carbamazepine; Carbamazepine Glucuronide; Cadmium; CD6168; CD6168 Glucuronide; cellobiose; L-cysteinylglycine; Chloramphenicol; Chloramphenicol 3-Glucuronide; Choline; Cholate; Citrate; Chloride; Celecoxib; Carboxycelecoxib; Carboxycelecoxib Glucuronide; Celecoxib Glucuronide; Clopidogrel Carboxylic Acid; Clopidogrel Acyl-Beta-D-Glucuronide; Carbon dioxide; Co2+; L-Carnitine; cerivastatin-M1; cerivastatin-M23; cytosine; crotonobetaine; Cu2+; cerivastatin-M1-glucuronide; cerivastatin-M23-glucuronide; Cytidine; Deaminated Amiodarone (M5); Deaminated Amiodarone Glucuronide (M14); 2-deoxyadenosine; Diclofenac; Diclofenac Acyl Glucuronide; deoxycholic acid; Deoxycytidine; Di-N-Desethylamiodarone (DDEA); Di-N-Desethylamiodarone Glucuronide Conjugate (DDEA_Glc); Desmethylastemizole; Desmethylastemozole Glucuronide; Gemcitabine; 2,2-Difluorodeoxyuridine; glycochenodeoxycholate; Deoxyguanosine; 5,6-Dihydro-5-fluorouracil; Digoxin; Digoxin 16-Glucuronide; Deoxyinosine; Deleobuvir; Deleobuvir Glucuronide; Dimethylamine; Dimethyl sulfide; Dimethyl sulfoxide; 5-O-Desmethyl Donepezil; 6-O-Desmethyldonepezil; Donepezil Metabolite M11; Donepezil Metabolite M12; Donepezil Metabolite M13; Donepezil Metabolite M14; Donepezil Metabolite M9; Etravarine Dihydroxylated (M4, M5, M6); Etravarine Dihydroxylated Glucuronide; Dihydroxyvoriconazole; Dihydroxyvoriconazole Glucuronide; 2-deoxy-D-ribose; Deoxyuridine; Dextrorphan; Dextrorphan O-Glucuronide; Efavirenz; Efavirenz Glucuronide; Eltrombopag; Eltrombopag Glucuronide (M2); Eltrombopag M3 (Glucuronide Conjugate); Eltrombopag M4 (Glucuronide Conjugate); Estradiol c; 17beta-estradiol 3-glucosiduronic acid; Estriol c; 16-Glucuronide-estriol; Estrone cytosol; estrone 3-glucosiduronic acid; Ethanolamine; ethanesulfonate; Ethanol; Ezetimibe; Ezetimibe Glucuronide; formaldehyde; 5-Fluorocytosine; Fe2+; Fe3+; Ferrichrome; Folate; Formate; D-Fructose; D-Fructuronate; L-Fucose 1-phosphate; Fumarate; fluvastatin; fluvstatin-glucuronide; des-isopropyl-dihydro-fluvastatin-tetranor; des-isopropyl-dihydro-fluvastatin-tetranor-glucuronide; D-Glucose 6-phosphate; D-Galactose; D-Galactarate; D-Galactonate; galactitol; D-Galacturonate; D-Glucosamine; gamma-butyrobetaine; glycocholate; glucuronide-conjugate of 3-methoxy-acetaminophen; D-glucose; D-gluconate; D-glucarate(2-); D-glucuronate; L-glutamine; Galantamine; Galantamine Glucuronide; L-glutamate; Glycine; Glycyl-L-asparagine; Glycyl-L-aspartate; glycine betaine; Glycerol; Glycerol 3-phosphate; glycolate; Gly-Cys; Glycyl-L-glutamine; Glycyl-L-glutamate; Glycylleucine; Glycyl-L-methionine; Glycylphenylalanine; Glycylproline; Glycyl-L-tyrosine; Gemfibrozil; Gemfibrozil 1-O-Beta-Glucuronide; Gemfibrozil M1 (4-Ring Hydroxylated Metabolite); Gemfibrozil M2 (Benzyl Alcohol Metabolite); Gemfibrozil M3 (Benzoic Acid Metabolite); M3 Glucuronide; M2 Glucuronide; M1 Glucuronide.

Boundary reactions, extracellular space, both ways: Guanosine; glucuronide-thiomethyl-acetaminophen conjugate; proton; Hydrogen; Water; Hexadecanoate (n-C16:0); hexanesulfonate; Hg2+; L-histidine; Hesperetin; Hesperetin 3,7-Diglucuronide; Hesperetin 3-O-Glucuronide (Aglycone Of Hesperidin); Hesperetin 3-O-Sulfate; Hesperetin 3-O-Glucuronide 7-Sulfate; Hesperetin 7-O-Glucuronide (Aglycone Of Hesperidin); Hesperetin 7-O-Sulfate; Hesperetin 7-O-Glucuronide 3-Sulfate; Hypoxanthine; ibuprofen-S; ibuprofen acyl glucuronide; L-Idonate; L-isoleucine; Indomethacin; Indomethacin Glucuronide; indole-3-acetate; Indole; Inosine; Indinavir; Indanyl Glucuronide M1; Isethionic acid; Isosorbide 5-Mononitrate; Isosorbide 5-Mononitrate 2-Beta-D-Glucuronide; potassium; Ketoprofen (2-(3-Benzoylphenyl)Propionic Acid); Ketoprofen Glucuronide; D-lactate; L-lactate; Lactulose; Lactose; L-leucine; Losartan-E3174/ losartan-M6; Losartan; Losartan-N1-glucuronide; Losartan-M4 (glucuronide derivative); Losartan-N2-glucuronide / Losartan-M7; L-lysine; L-malate; Maltose; Maltohexaose; maltotriose; D-Mannose; D-Mannose 6-phosphate; mannotriose (beta-1,4); Midazolam; Midazolam Glucuronide; Midazolam-Glucuronide; methanol; D-Methionine; L-methionine; L-methionyl-L-alanine; L-methionine-R-sulfoxide; L-Methionine Sulfoxide; magnesium; Misonidazole; Misonidazole Glucuronide; Mn2+; D-Mannitol; 3-(n-Morpholino)Propanesulfonic Acid; Menaquinone 7; Menaquinone 8; Morphine; Morphine 3-Glucuronide; Morphine 6-Glucuronide; methanesulfonate; Metronidazole; Metronidazole Beta-D-Glucuronide; Sodium; Nicotinate; Nicotinamide; Ammonium; NMN; Nitrite; Nitrate; Nisoldipine (M5); Nisoldipine (M5) Glucuronide; Norverapamil; Norverapamil Glucuronide; O2; octadecanoate (n-C18:0); O-Desmethylepigalantamine; O-Desmethylepigalantamine Glucuronide; O-Desmethylgalantamine; O-Desmethylgalantamine Glucuronide; Etravarine Monohydroxylated (M1, M2, M3); Etravarine Monohydroxylated Glucuronide (M7); P-Hydroxyphenobarbital; Phenobarbital O-Glucuronide; Ornithine; oxalate(2-); phenylacetate; Lead; p-Cresol; L-phenylalanine; Protoheme; p-hydroxyphenylpropionic acid; 3-(3-Hydroxyphenyl)Propionate Glucuronide; Phenacetin Glucuronide; hydrogenphosphate; Pimelate; (R)-Pantothenate; Propionate; Diphosphate; Phenylpropanoate; L-proline; Probenecid; Probenecid Acyl Beta-D-Glucuronide; Prontosil; Prontosil Glucuronide; Propranolol; Propranolol Glucuronide; Paroxetine Mi; Paroxetine Mii; Paroxetine Mii Glucuronide; Paroxetine Mi Glucuronide; Putrescine; pitavastatin; pitavastatin-glucuronide; pravastatin; pravastatin glucuronide; Pyridoxamine; Pyridoxal; Pyridoxine; R406; Lactam N-Glucuronide Of R406; R529; Glucuronide R529; R788 (Fostamatinib); Regorafenib; regorafenib-N-ß-glucuronide; Repaglinide; Repaglinide Acyl-Beta-D-Glucuronide; D-ribose; Riboflavin; L-Rhamnose; SKF 104557 (N-Despropyl Ropinirole); SKF 104557 Carbamyl Glucuronide; SKF 96990; SKF 96990 Glucuronide; Hydroxy Ropinirole; SKF 89124 Glucuronide.

Boundary reactions, extracellular space, both ways: rosuvastatin; rosuvastatin-glucuronide; Salicin; Sb-611855 (Intermediate Of M3); Sb_Y (Intermediate Of M4); D-glucitol; SCH 488128; SCH 57871; SCH 57871 Glucuronide; selenate; selenite; D-serine; L-serine; Nw 1689 (N-Dealkylated Safinamide); Nw 1689 Acyl Glucuronide; Sulfathiazole; Sulfathiazole Glucuronide; Siroheme; simvastatin-acyl-glucuronide; 2-Sulfamoylacetylphenol; 2-Sulfamoylacetylphenol Glucuronide; simvastatin dihydroxy acid form; SN-38; SN38 glucuronide; sulfate; Spermidine; Sulfinpyrazone; Sulfinpyrazone Glucuronide; Sulfinpyrazone Sulfone; Sulfinpyrazone Sulfone Glucuronide; Sitagliptin; Sitagliptin M3 (Ether Glucuronide Conjugate Of A Hydroxylated Derivative); Sitagliptin M4 (N-Carbomyl Glucuronide Conjugate); Succinate; Sucrose; sulfoacetate; D-Tagaturonate; N-(2-Methyl-3-Chlorophenyl)-Anthranilic Acid; Taurine; taurocholate; taurochenodeoxycholate; Taurodeoxycholic acid; Troglitazone; Troglitazone Glucuronide; 5,6,7,8-Tetrahydrofolate; Thiamin; L-threonine; thiomethyl-sulphoxide-conjugate-acetaminophen; Thymidine; Tolfenamic Acid; Tolfenamic Acid 1A; Tolfenamic Acid 1B; Tolfenamic Acid 1X; Tolfenamic Acid 2; Tolfenamic Acid 2A; Tolfenamic Acid 3; Tolfenamic Acid 4; N-(2-Hydroxymethyl-3-Chlorophenyl)-Anthranilic Acid; N-(2-Hydroxymethyl-3-Chloro-4-Hydroxyphenyl)-Anthranilic Acid; N-(2-Formyl-3-Chlorophenyl) Anthranilic Acid; N-(2-Methyl-3- Chloro-4-Hydroxyphenyl)-Anthranilic Acid; Tolfenamic Acid M4A; N-(2-Methyl-3-Chloro-5-Hydroxyphenyl)-Anthranilic Acid; Tolfenamic Acid M5A; Tolfenamic Acid M5B; N-(2-Carboxy-3-Chlorophenyl)-Anthranilic Acid; N-(2-Methyl-3-Chloro-4-Metoxyphenyl)-Anthranilic Acid; Telmisartan; Telmisartan Glucuronide; trimethylamine; thiomethyl-conjugate-acetaminophen; Trimethylamine N-oxide; Tolcapone; Tolcapone N-Acetyl Amino Metabolite; Tolcapone N-Acetyl Amino Glucuronide; Tolcapone Amine Derivative; Tolcapone Amine Glucuronide; Tolcapone 3-Beta-D-Glucuronide; Tempol 1-O-Glucuronide And 4-O-Glucoside; Tempol 4-O-Glucoside; Tempol 4-O-Glucuronide; Tempol Hydroxylamine; Trehalose; L-tryptophan; thiomethyl-sulphoxide-acetaminophen-glucuronide; thiosulfate(2-); tetradecanoate (n-C14:0); L-tyrosine; uracil; Uridine; L-valine; Xanthine; xanthosine; aldehydo-D-xylose; Zinc.

Genes: A1YC_RS01595, WP_000059111.1, A1YC_RS02730, A1YC_RS12105, A1YC_RS06435, WP_001281253.1, A1YC_RS11035, WP_001295576.1, A1YC_RS18795, A1YC_RS15300, A1YC_RS18710, A1YC_RS18980, WP_000844628.1, WP_000918827.1, A1YC_RS02735, A1YC_RS14630, A1YC_RS00910, WP_001553738.1, A1YC_RS23070, A1YC_RS25250, A1YC_RS02185, A1YC_RS02745, WP_001298010.1, A1YC_RS05650, A1YC_RS20370, A1YC_RS05225, A1YC_RS00635, A1YC_RS07005, WP_000004421.1, A1YC_RS04800, A1YC_RS21985, A1YC_RS04765, A1YC_RS09860, A1YC_RS19710, A1YC_RS00625, A1YC_RS22255, A1YC_RS16505, A1YC_RS16830, A1YC_RS03425, A1YC_RS21145, A1YC_RS02725, A1YC_RS15025, A1YC_RS13090, A1YC_RS14620, A1YC_RS09500, A1YC_RS00905, A1YC_RS16080, A1YC_RS04515, A1YC_RS08820, A1YC_RS09485, A1YC_RS04650, A1YC_RS04640, A1YC_RS22270, A1YC_RS03430, A1YC_RS04710, A1YC_RS04655, A1YC_RS09490, A1YC_RS04750, A1YC_RS17910, A1YC_RS22625, A1YC_RS04675, A1YC_RS04720, A1YC_RS04520, A1YC_RS20445, A1YC_RS04745, A1YC_RS04715, A1YC_RS04755, A1YC_RS04665, A1YC_RS04690, A1YC_RS04695, A1YC_RS04685, A1YC_RS19520, A1YC_RS05700, A1YC_RS19705, A1YC_RS18975, A1YC_RS03075, A1YC_RS19525, A1YC_RS04645, A1YC_RS04660, A1YC_RS16085, A1YC_RS04740, A1YC_RS04635, A1YC_RS09495, A1YC_RS21135, A1YC_RS04670, A1YC_RS09505, A1YC_RS04335, A1YC_RS04705, A1YC_RS00630, A1YC_RS16520, A1YC_RS04725, A1YC_RS04730, A1YC_RS04700, A1YC_RS04680, A1YC_RS22260, A1YC_RS19420, A1YC_RS20350, A1YC_RS12155, A1YC_RS04630, A1YC_RS13255, A1YC_RS08460, A1YC_RS03070, A1YC_RS19440, WP_001031057.1, WP_000239730.1, A1YC_RS02720, A1YC_RS16510, A1YC_RS05995, A1YC_RS18930, A1YC_RS04760, WP_000437380.1, A1YC_RS18985, A1YC_RS00620, A1YC_RS04995, A1YC_RS00615